Model Exported from COBRA Toolbox (emilpaulitz/PCM): Calvin-Benson cycle
Organism: Arabidopsis thaliana
21 reactions and 57 genes.

1. (S)-Malate:NADP+ oxidoreductase(oxaloacetate-decarboxylating), EC 1.1.1.40
   NADP+ + Malate → NADPH + CO2, carbon dioxide + Pyruvate  (chloroplast)
   Genes: LOC542233 or lcl_NC_050101.1_prot_XP_008648299.2_3175 or lcl_NC_050101.1_prot_XP_020394776.1_3180

2. ATP:pyruvate,phosphate phosphotransferase, EC 2.7.9.1
   Adenosine 5-triphosphate + Orthophosphate + Pyruvate → Diphosphate, Pyrophosphate + Adenosine 5-monophosphate + Phosphoenolpyruvate + H+, proton  (chloroplast)
   Genes: lcl_NC_050103.1_prot_NP_001345328.1_2149

3. (S)-malate:NADP+ oxidoreductase, EC 1.1.1.82
   NADP+ + Malate ⇌ NADPH + Oxaloacetate + H+, proton  (chloroplast)
   Genes: lcl_NC_050096.1_prot_NP_001358550.1_5062

4. L-Aspartate:2-oxoglutarate aminotransferase, EC 2.6.1.1
   alpha-Ketoglutarate, 2-Oxoglutarate + Aspartate ⇌ Glutamate + Oxaloacetate  (chloroplast)
   Genes: LOC100274472 or LOC100282625 or lcl_NC_050100.1_prot_NP_001355942.1_6232

5. L-alanine:2-oxoglutarate aminotransferase, EC 2.6.1.2
   alpha-Ketoglutarate, 2-Oxoglutarate + L-Alanine ⇌ Pyruvate + Glutamate  (chloroplast)
   Genes: LOC100279149 or lcl_NC_050097.1_prot_NP_001183048.1_6729

6. phosphate:oxaloacetate carboxy-lyase (adding phosphate;phosphoenolpyruvate-forming), EC 4.1.1.31
   Orthophosphate + Oxaloacetate + H+, proton → H2O, water + CO2, carbon dioxide + Phosphoenolpyruvate  (chloroplast)
   Note: Imported from aragem model, gpr from Uniprot

7. D-Fructose-1,6-bisphosphate 1-phosphohydrolase, EC 3.1.3.11
   H2O, water + Fructose 1,6-bisphosphate → Orthophosphate + 2 H+, proton + D-Fructose 6-phosphate  (chloroplast)
   Genes: LOC100216767 or lcl_NC_050096.1_prot_NP_001150706.2_1549

8. D-glyceraldehyde-3-phosphate:NAD+ oxidoreductase (phosphorylating), EC 1.2.1.12, 1.2.1.59
   NAD+ + Orthophosphate + Glyceraldehyde 3-phosphate ⇌ NADH + H+, proton + 3-Phospho-D-glyceroyl phosphate  (chloroplast)
   Genes: lcl_NC_050099.1_prot_NP_001130796.1_5579 or lcl_NC_050100.1_prot_NP_001149357.1_3098

9. D-glyceraldehyde-3-phosphate:NADP+ oxidoreductase (phosphorylating), EC 1.2.1.13, 1.2.1.59
   NADPH + H+, proton + 3-Phospho-D-glyceroyl phosphate → NADP+ + Orthophosphate + Glyceraldehyde 3-phosphate  (chloroplast)
   Genes: ((lcl_NC_050097.1_prot_NP_001105414.1_2082 or lcl_NC_050105.1_prot_XP_020401536.1_2515) and lcl_NC_050096.1_prot_NP_001292788.1_305) or (lcl_NC_050096.1_prot_NP_001292788.1_305 and (lcl_NC_050097.1_prot_NP_001105414.1_2082 or lcl_NC_050105.1_prot_XP_008663258.2_2502 or lcl_NC_050105.1_prot_XP_020401536.1_2515))

10. D-glyceraldehyde-3-phosphate aldose-ketose-isomerase, EC 5.3.1.1
   Glyceraldehyde 3-phosphate ⇌ Dihydroxyacetone phosphate  (chloroplast)
   Genes: LOC100191222 or LOC100193000

11. D-fructose-1,6-bisphosphate D-glyceraldehyde-3-phosphate-lyase (glycerone-phosphate-forming), EC 4.1.2.13
   Fructose 1,6-bisphosphate ⇌ 4 H+, proton + Dihydroxyacetone phosphate + Glyceraldehyde 3-phosphate  (chloroplast)
   Genes: LOC100272845 or lcl_NC_050098.1_prot_NP_001152410.1_959 or lcl_NC_050099.1_prot_NP_001140770.1_4779 or lcl_NC_050099.1_prot_XP_020407810.1_3136 or lcl_NC_050103.1_prot_XP_008655575.1_391 or lcl_NC_050105.1_prot_NP_001141112.1_415

12. D-Fructose 6-phosphate:D-glyceraldehyde-3-phosphate glycolaldehyde transferase, EC 2.2.1.1
   D-Fructose 6-phosphate + Glyceraldehyde 3-phosphate ⇌ 2 H+, proton + Xylulose 5-phosphate + Erythrose 4-phosphate  (chloroplast)
   Genes: lcl_NC_050104.1_prot_NP_001145984.1_799 or lcl_NC_050104.1_prot_XP_008658482.2_800

13. D-xylulose-5-phosphate:thiamin diphosphate glycolaldehydetransferase;, EC 2.2.1.1
   ThPP, Thiamine pyrophosphate + 2 H+, proton + Xylulose 5-phosphate ⇌ Glyceraldehyde 3-phosphate + alpha,beta-Dihydroxyethyl-TPP  (chloroplast)
   Genes: lcl_NC_050104.1_prot_NP_001145984.1_799 or lcl_NC_050104.1_prot_XP_008658482.2_800

14. D-sedoheptulose-7-phosphate:thiamin diphosphate glycolaldehydetransferase, EC 2.2.1.1
   ThPP, Thiamine pyrophosphate + 2 H+, proton + Sedoheptulose 7-phosphate ⇌ D-Ribose 5-phosphate + alpha,beta-Dihydroxyethyl-TPP  (chloroplast)
   Genes: lcl_NC_050104.1_prot_NP_001145984.1_799 or lcl_NC_050104.1_prot_XP_008658482.2_800

15. D-ribose-5-phosphate aldose-ketose-isomerase, EC 5.3.1.6
   D-Ribose 5-phosphate ⇌ Ribulose 5-phosphate  (chloroplast)
   Genes: LOC100284771

16. Ru5P kinase, EC 2.7.1.19
   Adenosine 5-triphosphate + Ribulose 5-phosphate → Adenosine 5-diphosphate + H+, proton + Ribulose 1,5-bisphosphate  (chloroplast)
   Genes: LOC100279820 or LOC100282845 or lcl_NC_050097.1_prot_NP_001148258.1_925 or lcl_NC_050099.1_prot_NP_001146247.1_3013 or lcl_NC_050100.1_prot_NP_001149223.1_5374

17. ATP:3-phospho-D-glycerate 1-phosphotransferase, EC 2.7.2.3
   Adenosine 5-triphosphate + 3-Phosphoglycerate ⇌ Adenosine 5-diphosphate + 3-Phospho-D-glyceroyl phosphate  (chloroplast)
   Genes: LOC103635817 or lcl_NC_050100.1_prot_NP_001142404.1_3081 or lcl_NC_050100.1_prot_XP_008681565.1_3082 or lcl_NC_050100.1_prot_XP_008681566.1_3083 or lcl_NC_050101.1_prot_NP_001147628.2_4030 or lcl_NC_050103.1_prot_XP_008656415.2_2485

18. RuBisCO, EC 4.1.1.39
   H2O, water + CO2, carbon dioxide + Ribulose 1,5-bisphosphate → 2 H+, proton + 2 3-Phosphoglycerate + rubisco carboxylation/oxygenation constraint  (chloroplast)
   Genes: ((lcl_NC_001666.2_prot_NP_043033.1_31 or lcl_NC_050096.1_prot_XP_035820118.1_5079 or lcl_NC_050097.1_prot_XP_035821353.1_5056 or lcl_NW_023366795.1_prot_XP_035819555.1_10 or lcl_NW_023366875.1_prot_XP_035819608.1_3 or lcl_NW_023366902.1_prot_XP_035819618.1_1 or lcl_NW_023366939.1_prot_XP_035819636.1_2 or lcl_NW_023366959.1_prot_XP_035819659.1_8 or lcl_NW_023366969.1_prot_XP_035819667.1_2 or lcl_NW_023366970.1_prot_XP_035819673.1_2 or lcl_NW_023366970.1_prot_XP_035819683.1_9 or lcl_NW_023367091.1_prot_XP_035819747.1_6) and RBCS1A) or ((lcl_NC_001666.2_prot_NP_043033.1_31 or lcl_NC_050096.1_prot_XP_035820118.1_5079 or lcl_NC_050097.1_prot_XP_035821353.1_5056 or lcl_NW_023366795.1_prot_XP_035819555.1_10 or lcl_NW_023366875.1_prot_XP_035819608.1_3 or lcl_NW_023366902.1_prot_XP_035819618.1_1 or lcl_NW_023366939.1_prot_XP_035819636.1_2 or lcl_NW_023366959.1_prot_XP_035819659.1_8 or lcl_NW_023366969.1_prot_XP_035819667.1_2 or lcl_NW_023366970.1_prot_XP_035819673.1_2 or lcl_NW_023366970.1_prot_XP_035819683.1_9 or lcl_NW_023367091.1_prot_XP_035819747.1_6) and RBCS3B) or ((lcl_NC_001666.2_prot_NP_043033.1_31 or lcl_NC_050096.1_prot_XP_035820118.1_5079 or lcl_NC_050097.1_prot_XP_035821353.1_5056 or lcl_NW_023366795.1_prot_XP_035819555.1_10 or lcl_NW_023366875.1_prot_XP_035819608.1_3 or lcl_NW_023366902.1_prot_XP_035819618.1_1 or lcl_NW_023366939.1_prot_XP_035819636.1_2 or lcl_NW_023366959.1_prot_XP_035819659.1_8 or lcl_NW_023366969.1_prot_XP_035819667.1_2 or lcl_NW_023366970.1_prot_XP_035819673.1_2 or lcl_NW_023366970.1_prot_XP_035819683.1_9 or lcl_NW_023367091.1_prot_XP_035819747.1_6) and RBCS2B) or ((lcl_NC_001666.2_prot_NP_043033.1_31 or lcl_NC_050096.1_prot_XP_035820118.1_5079 or lcl_NC_050097.1_prot_XP_035821353.1_5056 or lcl_NW_023366795.1_prot_XP_035819555.1_10 or lcl_NW_023366875.1_prot_XP_035819608.1_3 or lcl_NW_023366902.1_prot_XP_035819618.1_1 or lcl_NW_023366939.1_prot_XP_035819636.1_2 or lcl_NW_023366959.1_prot_XP_035819659.1_8 or lcl_NW_023366969.1_prot_XP_035819667.1_2 or lcl_NW_023366970.1_prot_XP_035819673.1_2 or lcl_NW_023366970.1_prot_XP_035819683.1_9 or lcl_NW_023367091.1_prot_XP_035819747.1_6) and RBCS1B)

19. sedoheptulose 1,7-bisphosphate D-glyceraldehyde-3-phosphate-lyase, EC 4.1.2.13
   Sedoheptulose 1,7-bisphosphate ⇌ Dihydroxyacetone phosphate + Erythrose 4-phosphate  (chloroplast)
   Genes: LOC100272845 or lcl_NC_050098.1_prot_NP_001152410.1_959 or lcl_NC_050099.1_prot_NP_001140770.1_4779 or lcl_NC_050099.1_prot_XP_020407810.1_3136 or lcl_NC_050103.1_prot_XP_008655575.1_391 or lcl_NC_050105.1_prot_NP_001141112.1_415

20. Sedoheptulose 1,7-bisphosphate 1-phosphohydrolase, EC 3.1.3.11, 3.1.3.37
   H2O, water + Sedoheptulose 1,7-bisphosphate → Orthophosphate + Sedoheptulose 7-phosphate  (chloroplast)
   Genes: lcl_NC_050098.1_prot_NP_001148402.1_3693

21. (S)-malate:NAD+ oxidoreductase (decarboxylating), EC 1.1.1.38, 1.1.1.39
   NAD+ + Malate → NADH + CO2, carbon dioxide + Pyruvate  (chloroplast)
   Note: Imported from aragem model, gpr from Uniprot